AGORA2 Acinetobacter pittii CIP 70 29: genome-scale metabolic model of Acinetobacter pittii CIP 70 29 (version 2.01)
AGORA2 reconstructs the metabolism of human-associated microbes: drafts from KBase/ModelSEED refined with the DEMETER pipeline (Heinken et al. 2023, PMID 36658342).

The model has 2000 reactions, 1936 metabolites and 1190 genes. Metabolites by compartment: cytosol 1622, extracellular space 157, periplasm 157.

Subsystems (reactions, genes):
- Transport, periplasmatic: 331, 0
- Glycerophospholipid metabolism: 194, 61
- Exchange/demand reaction: 171, 114
- Fatty acid synthesis: 136, 39
- Nucleotide interconversion: 66, 47
- Xenobiotics metabolism: 51, 46
- Valine, leucine, and isoleucine metabolism: 39, 63
- Cell wall biosynthesis: 37, 34
- Arginine and proline metabolism: 36, 61
- Folate metabolism: 30, 33
- Lipopolysaccharide biosynthesis: 30, 21
- Glycolysis/gluconeogenesis: 29, 43
- Flavonoid, isoflavonoid, and polyphenol metabolism: 26, 28
- Methionine and cysteine metabolism: 25, 36
- Pyruvate metabolism: 24, 38
- Citric acid cycle: 24, 29
- Phenylalanine metabolism: 24, 39
- Glycine, serine, alanine, and threonine metabolism: 23, 36
- Ubiquinone and other terpenoid-quinone biosynthesis: 22, 11
- NAD metabolism: 21, 27
- Reactions with no subsystem: 21, 14
- Pentose phosphate pathway: 21, 24
- Fatty acid oxidation: 20, 26
- Tryptophan metabolism: 19, 36
- Histidine metabolism: 19, 30
- Benzoate degradation: 18, 28
- Peptide metabolism: 18, 8
- Aminosugar metabolism: 17, 16
- Terpenoid backbone biosynthesis: 17, 14
- Glyoxylate and dicarboxylate metabolism: 17, 29
- Butanoate metabolism: 16, 32
- Lysine metabolism: 16, 24
- Purine catabolism: 16, 23
- Miscellaneous: 15, 24
- Biotin metabolism: 15, 8
- Vitamin B6 metabolism: 15, 16
- Propanoate metabolism: 14, 28
- Thiamine metabolism: 14, 18
- Glutamate metabolism: 13, 17
- Vitamin B12 metabolism: 13, 8
- Sulfur metabolism: 13, 19
- Vitamin B2 metabolism: 13, 18
- CoA synthesis: 12, 10
- Pyrimidine catabolism: 12, 13
- Glutathione metabolism: 12, 20
- Purine synthesis: 12, 13
- Fructose and mannose metabolism: 11, 16
- Alanine and aspartate metabolism: 11, 26
- Beta-alanine metabolism: 10, 19
- Pentose and glucuronate interconversions: 10, 14
- Tyrosine metabolism: 10, 27
- Urea cycle: 10, 17
- Pyrimidine synthesis: 9, 18
- Heme synthesis: 9, 8
- Inositol phosphate metabolism: 8, 13
- Nitrogen metabolism: 7, 6
- Vitamin A metabolism: 7, 11
- Aminobenzoate degradation: 6, 11
- Ascorbate and aldarate metabolism: 6, 9
- Drug metabolism: 6, 2
- Others: 6, 11
- Fluorobenzoate degradation: 5, 4
- Nucleotide sugar metabolism: 5, 9
- Cholesterol metabolism: 5, 4
- Naphthalene degradation: 5, 5
- Unassigned: 5, 5
- N-glycan degradation: 4, 4
- Atrazine degradation: 4, 5
- Phenylpropanoid biosynthesis: 4, 2
- Galactose metabolism: 4, 6
- Bile acid metabolism: 4, 7
- Methane metabolism: 4, 2
- O-glycan degradation: 4, 1
- Starch and sucrose metabolism: 4, 6
- Zeatin biosynthesis: 3, 3
- Steroid metabolism: 3, 8
- Transport, extracellular: 3, 1
- Tetrahydrobiopterin metabolism: 3, 3
- Nucleotide salvage pathway: 3, 3
- Sphingolipid metabolism: 3, 1
- Fatty acid biosynthesis: 3, 6
- Porphyrin and chlorophyll metabolism: 3, 1
- ROS detoxification: 3, 8
- Biosynthesis of 12-, 14- and 16-membered macrolides: 2, 1
- Polycyclic aromatic hydrocarbon degradation: 2, 2
- Cyanoamino acid metabolism: 2, 7
- Toluene degradation: 2, 7
- Carbon fixation pathways in prokaryotes: 2, 14
- Vitamin C metabolism: 2, 1
- Squalene and cholesterol synthesis: 2, 3
- Diterpenoid biosynthesis: 2, 1
- tRNA Charging: 2, 3
- Geraniol degradation: 2, 8
- Histone phosphorylation: 2, 4
- Limonene and pinene degradation: 2, 2
- Bile acid synthesis: 2, 7
- Selenoamino acid metabolism: 2, 5
- Plant polysaccharide degradation: 1, 1
- Phosphonate and phosphinate metabolism: 1, 1
- C5-branched dibasic acid metabolism: 1, 2
- Caffeine metabolism: 1, 1
- Diphthamide synthesis: 1, 1
- Xylene degradation: 1, 1
- Arachidonic acid metabolism: 1, 4
- Biosynthesis of siderophore group nonribosomal peptides: 1, 3
- Chloroalkane and chloroalkene degradation: 1, 1
- D-Arginine and D-ornithine metabolism: 1, 2
- Aminophosphonate metabolism: 1, 2
- CoA catabolism: 1, 2
- Oxidative phosphorylation: 1, 2
- Isoquinoline alkaloid biosynthesis: 1, 3
- Taurine and hypotaurine metabolism: 1, 4